# Carotenoid biosynthesis - Brucella ceti TE10759-12
KEGG pathway bcet00906
Organism: Brucella ceti TE10759-12 (Prokaryotes > Bacteria > Alphaproteobacteria > Brucella)
The steps and any description are KEGG's general ones. This genome's genes are matched to them by orthology.
Only part of this genome's gene assignments is listed here.
Class: Metabolism > Metabolism of terpenoids and polyketides

Reactions
* Geranylgeranyl diphosphate => Prephytoene diphosphate. 2 Geranylgeranyl diphosphate <=> Diphosphate + Prephytoene diphosphate (R02065, EC 2.5.1.32). Catalysed by 15-cis-phytoene synthase: V910_101088.
* Prephytoene diphosphate => 15-cis-Phytoene. Prephytoene diphosphate <=> Diphosphate + 15-cis-Phytoene (R04218, EC 2.5.1.32). Catalysed by 15-cis-phytoene synthase: V910_101088.
* Prephytoene diphosphate => 15-cis-Phytoene. Prephytoene diphosphate <=> all-trans-Phytoene + Diphosphate (R07270, EC 2.5.1.32). Catalysed by 15-cis-phytoene synthase: V910_101088.
